ubiquinol-8 biosynthesis (eukaryotic) in Bacteroidales bacterium Phil12
Subsystem of 1958820.0 (lanl/friendlyNets), a genome-scale metabolic model of Bacteroidales bacterium Phil12. It holds 3 reactions.
The model file names no subsystems; reactions are grouped by the subsystem or pathway that their identifiers have in BiGG, VMH, KEGG or MetaCyc, so a group may be only a fragment of its pathway.

1. RXN-9277, EC 1.14.13.-
   NADPH + O2 + H+ + 3-Octaprenyl-4-hydroxybenzoate → 3,4-dihydroxy-5-all-trans-octaprenylbenzoate + H2O + NADP  (cytosol)

2. 3-octaprenyl-4,5-dihydroxybenzoate methyltransferase, EC 2.1.1.114
   S-Adenosyl-L-methionine + 3,4-dihydroxy-5-all-trans-octaprenylbenzoate → S-Adenosyl-homocysteine + H+ + 3-(3,7,11,15,19,23-octamethyltetracosa-2,6,10,14,18,22-hexaenyl) -4-hydroxy-5-methoxy-benzoic acid  (cytosol)

3. RXN-9283, EC 4.1.1.-
   3-(3,7,11,15,19,23-octamethyltetracosa-2,6,10,14,18,22-hexaenyl) -4-hydroxy-5-methoxy-benzoic acid + H+ → CO2 + 2-Octaprenyl-6-methoxyphenol  (cytosol)